Path2Models BMID000000141898: Selenocompound metabolism
Organism: Rickettsia slovaca str. D-CWPP
3 reactions and 3 genes.
The model assigns no subsystems; reactions are grouped by the KEGG pathway of their KEGG reaction, so a group may be only a fragment of its pathway. Arrows are two-way because the pipeline did not curate directions.

- 2 H(+) + 3 H2O + 3 NADP(+) + hydrogen selenide <-> 5 H(+) + selenous acid + 3 NADPH in the intracellular. Hydrogen selenide:NADP+ oxidoreductase (EC 1.8.1.2, 1.8.1.9), encoded by MC3_03480 or MC3_03580.
- diphosphate(3-) + AMP + Sem-tRNA(Met) <-> L-selenomethionine + ATP + tRNA(Met) in the intracellular. Selenomethionine:tRNAMet ligase (AMP-forming) (EC 6.1.1.10), encoded by MC3_05870.
- 2 H2O + 2 NADP(+) + methylselenol <-> 2 H(+) + Methylselenic acid + 2 NADPH in the intracellular. methaneselenol:NADP+ oxidoreductase (EC 1.8.1.9), encoded by MC3_03480 or MC3_03580.